# Biotin metabolism - Streptococcus pyogenes MGAS10750 (serotype M4)
KEGG pathway spi00780
Organism: Streptococcus pyogenes MGAS10750 (serotype M4) (Prokaryotes > Bacteria > Bacilli > Streptococcus)
Genes are placed on KEGG's reference pathway by orthology. The organism may not use every step.
Class: Metabolism > Metabolism of cofactors and vitamins

Pimeloyl-ACP biosynthesis, BioC-BioH pathway, malonyl-ACP => pimeloyl-ACP (module M00572, partly present):
1) Malonyl-[acyl-carrier protein] => Malonyl-[acp] methyl ester. Reaction R09543. No gene is listed for this step.
2) Malonyl-[acp] methyl ester => 3-Ketoglutaryl-[acp] methyl ester. Malonyl-[acp] methyl ester + Malonyl-[acyl-carrier protein] <=> 3-Ketoglutaryl-[acp] methyl ester + CO2 + Acyl-carrier protein (R10115, EC 2.3.1.179). Catalysed by 3-oxoacyl-[acyl-carrier-protein] synthase II: fabF (MGAS10750_Spy1548).
3) 3-Ketoglutaryl-[acp] methyl ester => 3-Hydroxyglutaryl-[acp] methyl ester. 3-Ketoglutaryl-[acp] methyl ester + NADPH + H+ <=> 3-Hydroxyglutaryl-[acp] methyl ester + NADP+ (R10116, EC 1.1.1.100). Catalysed by 3-oxoacyl-[acyl-carrier protein] reductase: MGAS10750_Spy1549, MGAS10750_Spy0361.
4) 3-Hydroxyglutaryl-[acp] methyl ester => Enoylglutaryl-[acp] methyl ester. 3-Hydroxyglutaryl-[acp] methyl ester <=> Enoylglutaryl-[acp] methyl ester + H2O (R10117, EC 4.2.1.59). Catalysed by 3-hydroxyacyl-[acyl-carrier-protein] dehydratase: fabZ (MGAS10750_Spy1546).
5) Enoylglutaryl-[acp] methyl ester => Glutaryl-[acp] methyl ester. Reaction R10118. No gene is listed for this step.
6) Glutaryl-[acp] methyl ester => 3-Ketopimeloyl-[acp] methyl ester. Glutaryl-[acp] methyl ester + Malonyl-[acyl-carrier protein] <=> 3-Ketopimeloyl-[acp] methyl ester + CO2 + Acyl-carrier protein (R10119, EC 2.3.1.179). Catalysed by 3-oxoacyl-[acyl-carrier-protein] synthase II: fabF.
7) 3-Ketopimeloyl-[acp] methyl ester => 3-Hydroxypimeloyl-[acp] methyl ester. 3-Ketopimeloyl-[acp] methyl ester + NADPH + H+ <=> 3-Hydroxypimeloyl-[acp] methyl ester + NADP+ (R10120, EC 1.1.1.100). Catalysed by 3-oxoacyl-[acyl-carrier protein] reductase: MGAS10750_Spy1549, MGAS10750_Spy0361.
8) 3-Hydroxypimeloyl-[acp] methyl ester => Enoylpimeloyl-[acp] methyl ester. 3-Hydroxypimeloyl-[acp] methyl ester <=> Enoylpimeloyl-[acp] methyl ester + H2O (R10121, EC 4.2.1.59). Catalysed by 3-hydroxyacyl-[acyl-carrier-protein] dehydratase: fabZ.
9) Enoylpimeloyl-[acp] methyl ester => Pimeloyl-[acyl-carrier protein] methyl ester. Reaction R10122. No gene is listed for this step.
10) Pimeloyl-[acyl-carrier protein] methyl ester => Pimeloyl-[acyl-carrier protein]. Reaction R09725. No gene is listed for this step.

Further reactions:
* Biotin => Biotinyl-5'-AMP. ATP + Biotin <=> Diphosphate + Biotinyl-5'-AMP (R01074, EC 6.3.4.15). Catalysed by BirA family transcriptional regulator, biotin operon repressor / biotin---[acetyl-CoA-carboxylase] ligase: birA (MGAS10750_Spy1209).
* Biotinyl-5'-AMP => Holo-[carboxylase]. Biotinyl-5'-AMP + Apo-[carboxylase] <=> AMP + Holo-[carboxylase] (R05145, EC 6.3.4.15). Catalysed by BirA family transcriptional regulator, biotin operon repressor / biotin---[acetyl-CoA-carboxylase] ligase: birA.
